# Sphingolipid metabolism - Pseudoalteromonas sp. Bsw20308
KEGG pathway pbw00600
Organism: Pseudoalteromonas sp. Bsw20308 (Prokaryotes > Bacteria > other Gammaproteobacteria > Pseudoalteromonas)
Genes are placed on KEGG's reference pathway by orthology. The organism may not use every step.
Class: Metabolism > Lipid metabolism

## Reactions
* Digalactosylceramide => Galactosylceramide. Digalactosylceramide + H2O <=> Galactosylceramide + D-Galactose (R04019, EC 3.2.1.22). Catalysed by alpha-galactosidase: D172_001340.
* Lactosylceramide => Glucosylceramide. Lactosylceramide + H2O <=> Glucosylceramide + D-Galactose (R03355, EC 3.2.1.23). Catalysed by beta-galactosidase: lacZ (D172_014590).
* alpha-D-Galactosyl-(1->4)-beta-D-galactosyl-(1->4)-beta-D-glucosyl-(1<->1)-ceramide => Lactosylceramide. alpha-D-Galactosyl-(1->4)-beta-D-galactosyl-(1->4)-beta-D-glucosyl-(1<->1)-ceramide + H2O <=> D-Galactose + Lactosylceramide (R03618, EC 3.2.1.22). Catalysed by alpha-galactosidase: D172_001340.
